Pathway: Sulfur cycle - Wukongibacter sp. M2B1
KEGG pathway wuk01320
Organism: Wukongibacter sp. M2B1 (Prokaryotes > Bacteria > Clostridia > Wukongibacter)
Projected from a reference pathway through KEGG orthologs, so not all of it need apply to this organism.
Only part of this genome's gene assignments is listed here.
Class: Pathway map

[Reactions]
* Sulfate => Adenylyl sulfate. ATP + Sulfate <=> Diphosphate + Adenylyl sulfate (R00529, EC 2.7.7.4). Catalysed by sulfate adenylyltransferase subunit 2: cysD (R9X45_16105).
